Nitrogen metabolism in Corynebacterium urealyticum
Subsystem of 43771.9 (emmamglass/PATHGENN), a genome-scale metabolic model of Corynebacterium urealyticum. It holds 6 reactions and 10 genes.
The model file names no subsystems; reactions are grouped by the subsystem or pathway that their identifiers have in BiGG, VMH, KEGG or MetaCyc, so a group may be only a fragment of its pathway.
The model names genes by KEGG entries, such as dku:Desku_2205. These are probably homologs, not this organism's own genes.

1. reduced ferredoxin:dinitrogen oxidoreductase (ATP-hydrolysing) (rxn06874_c), EC 1.18.6.1
   N2 + 16 H2O + 16 ATP + 8 Reducedferredoxin <=> H2 + 16 ADP + 16 Phosphate + 2 NH3 + 6 H+ + 8 Oxidizedferredoxin  (cytosol)
   Genes: dku:Desku_2205 or mana:MAMMFC1_00269

2. ethylnitronate:oxygen 2-oxidoreductase (nitrite-forming) (rxn14250_c), EC 1.13.12.16
   Ethylnitronate + O2 + H+ + FMNH2 <=> Acetaldehyde + H2O + FMN + Nitrite  (cytosol)
   Genes: abut:Ami103574_14870 or cdb:CDBH8_1365 or cur:cu1711

3. ammonia:ferricytochrome-c oxidoreductase (rxn03978_c), EC 1.7.2.2
   6 Cytochrome c3+ + 2 H2O + NH3 <=> Nitrite + 6 Cytochrome c2+ + 7 H+  (cytosol)
   Genes: ebt:EBL_c30780

4. Nitrite Reductase (No-Forming) (rxn35316_c), EC 1.7.2.1
   H+ + Nitrite + Cytochrome c2+ <=> NO + H2O + Cytochrome c3+  (cytosol)
   Genes: cur:cu0227

5. Nitric-Oxide:Oxidized Azurin Oxidoreductase (rxn05890_c), EC 1.7.2.1
   Oxidized azurin + H2O + NO <=> Reduced azurin + H+ + Nitrite  (cytosol)
   Genes: cur:cu0227

6. ATP:carbamate phosphotransferase (rxn01016_c), EC 2.7.2.2
   Carbamate + ATP <=> ADP + Carbamoylphosphate  (cytosol)
   Genes: cur:cu0968 or cur:cu0969 or haxi:HAALTHF_04080n

Genes: ebt:EBL_c30780, dku:Desku_2205, mana:MAMMFC1_00269, cur:cu0227, abut:Ami103574_14870, cdb:CDBH8_1365, cur:cu1711, cur:cu0968, cur:cu0969, haxi:HAALTHF_04080n